Pathway: Nucleotide metabolism - Lacticaseibacillus pabuli
KEGG pathway lpab01232
Organism: Lacticaseibacillus pabuli (Prokaryotes > Bacteria > Bacilli > Lacticaseibacillus)
Derived from the reference map by orthology, which does not show that the pathway is active here.
Only part of this genome's gene assignments is listed here.
Class: Pathway map

## Guanine ribonucleotide biosynthesis, IMP => GDP,GTP (module M00050, complete in this genome)
(1) IMP => Xanthosine 5'-phosphate. IMP + NAD+ + H2O <=> Xanthosine 5'-phosphate + NADH + H+ (R01130, EC 1.1.1.205). Catalysed by IMP dehydrogenase: guaB (PQ472_11785).
(2) Xanthosine 5'-phosphate => GMP. ATP + Xanthosine 5'-phosphate + Ammonia <=> AMP + Diphosphate + GMP (R01230, EC 6.3.5.2). Catalysed by GMP synthase (glutamine-hydrolysing): guaA (PQ472_02890). Alternatively: ATP + Xanthosine 5'-phosphate + L-Glutamine + H2O <=> AMP + Diphosphate + GMP + L-Glutamate (R01231, EC 6.3.5.2). Catalysed by GMP synthase (glutamine-hydrolysing): guaA.
(3) GMP <=> GDP. ATP + GMP <=> ADP + GDP (R00332, EC 2.7.4.8). Catalysed by guanylate kinase: gmk (PQ472_05410).
(4) GDP <=> GTP. ATP + GDP <=> ADP + GTP (R00330, EC 2.7.4.6). Catalysed by nucleoside-diphosphate kinase: PQ472_02625.

## Pyrimidine deoxyribonucleotide biosynthesis, UDP => dTTP (module M00938, complete in this genome)
(1) UDP <=> dUDP. dUDP + Thioredoxin disulfide + H2O <=> Thioredoxin + UDP (R02018, EC 1.17.4.1). Catalysed by ribonucleoside-diphosphate reductase alpha chain: nrdE (PQ472_02965), nrdE (PQ472_08140).
(2) dUDP <=> dUTP. ATP + dUDP <=> ADP + dUTP (R02331, EC 2.7.4.6). Catalysed by nucleoside-diphosphate kinase: PQ472_02625.
(3) dUTP => dUMP. Reaction R02100.
(4) dUMP => dTMP. Reaction R02101 or R06613.
(5) dTMP => dTDP. ATP + dTMP <=> ADP + dTDP (R02094, EC 2.7.4.9). Catalysed by dTMP kinase: tmk (PQ472_03650).
(6) dTDP <=> dTTP. ATP + dTDP <=> ADP + dTTP (R02093, EC 2.7.4.6). Catalysed by nucleoside-diphosphate kinase: PQ472_02625.

## Adenine ribonucleotide biosynthesis, IMP => ADP,ATP (module M00049, complete in this genome)
(1) IMP => N6-(1,2-Dicarboxyethyl)-AMP. Reaction R01135.
(2) N6-(1,2-Dicarboxyethyl)-AMP => AMP. N6-(1,2-Dicarboxyethyl)-AMP <=> Fumarate + AMP (R01083, EC 4.3.2.2). Catalysed by adenylosuccinate lyase: purB (PQ472_04245).
(3) AMP <=> ADP. Reaction R00127 or R00333.
(4) ADP <=> ATP. ATP + NDP <=> ADP + Nucleoside triphosphate (R00331, EC 2.7.4.6). Catalysed by nucleoside-diphosphate kinase: PQ472_02625.

## Deoxyribonucleotide biosynthesis, ADP/GDP/CDP/UDP => dATP/dGTP/dCTP/dUTP (module M00053, partly present)
(1) ADP => dADP. dADP + Thioredoxin disulfide + H2O <=> Thioredoxin + ADP (R02017, EC 1.17.4.1). Catalysed by ribonucleoside-diphosphate reductase alpha chain: nrdE.
(2) dADP <=> dATP. ATP + dADP <=> ADP + dATP (R01137, EC 2.7.4.6). Catalysed by nucleoside-diphosphate kinase: PQ472_02625.
(3) New starting compound: GDP => dGDP. dGDP + Thioredoxin disulfide + H2O <=> GDP + Thioredoxin (R02019, EC 1.17.4.1). Catalysed by ribonucleoside-diphosphate reductase alpha chain: nrdE.
(4) dGDP <=> dGTP. ATP + dGDP <=> ADP + dGTP (R01857, EC 2.7.4.6). Catalysed by nucleoside-diphosphate kinase: PQ472_02625.
(5) New starting compound: CDP => dCDP. dCDP + Thioredoxin disulfide + H2O <=> Thioredoxin + CDP (R02024, EC 1.17.4.1). Catalysed by ribonucleoside-diphosphate reductase alpha chain: nrdE.
(6) dCDP <=> dCTP. ATP + dCDP <=> ADP + dCTP (R02326, EC 2.7.4.6). Catalysed by nucleoside-diphosphate kinase: PQ472_02625.
(7) New starting compound: UDP <=> dUDP. Reaction R02018 (nrdE), as in step 1 of module M00938.
(8) dUDP <=> dUTP. Reaction R02331 (PQ472_02625), as in step 2 of module M00938.

## Pyrimidine ribonucleotide biosynthesis, UMP => UDP/UTP,CDP/CTP (module M00052, partly present)
(1) UMP <=> UDP. ATP + UMP <=> ADP + UDP (R00158, EC 2.7.4.22). Catalysed by uridylate kinase: pyrH (PQ472_05710).
(2) UDP <=> UTP. ATP + UDP <=> ADP + UTP (R00156, EC 2.7.4.6). Catalysed by nucleoside-diphosphate kinase: PQ472_02625.
(3) UTP => CTP. Reaction R00571 or R00573.
(4) CTP <=> CDP. ATP + CDP <=> ADP + CTP (R00570, EC 2.7.4.6). Catalysed by nucleoside-diphosphate kinase: PQ472_02625.

## Further reactions
- Adenosine => Inosine. Adenosine + H2O <=> Inosine + Ammonia (R01560, EC 3.5.4.4). Catalysed by adenosine deaminase: add (PQ472_03415).
- Inosine <=> Hypoxanthine. Inosine + Orthophosphate <=> Hypoxanthine + alpha-D-Ribose 1-phosphate (R01863, EC 2.4.2.1). Catalysed by purine-nucleoside phosphorylase: deoD (PQ472_11490).
- Guanosine <=> Guanine. Guanosine + Orthophosphate <=> Guanine + alpha-D-Ribose 1-phosphate (R02147, EC 2.4.2.1). Catalysed by purine-nucleoside phosphorylase: deoD.
- Hypoxanthine => IMP. IMP + Diphosphate <=> Hypoxanthine + 5-Phospho-alpha-D-ribose 1-diphosphate (R01132, EC 2.4.2.8). Catalysed by hypoxanthine phosphoribosyltransferase: hpt (PQ472_02080).
- Deoxyguanosine <=> Guanine. Deoxyguanosine + Orthophosphate <=> Guanine + 2-Deoxy-D-ribose 1-phosphate (R01969, EC 2.4.2.1). Catalysed by purine-nucleoside phosphorylase: deoD.
- Guanine => GMP. GMP + Diphosphate <=> Guanine + 5-Phospho-alpha-D-ribose 1-diphosphate (R01229, EC 2.4.2.8). Catalysed by hypoxanthine phosphoribosyltransferase: hpt.
- dGMP <=> dGDP. ATP + dGMP <=> ADP + dGDP (R02090, EC 2.7.4.8). Catalysed by guanylate kinase: gmk.
- Uracil => UMP. UMP + Diphosphate <=> Uracil + 5-Phospho-alpha-D-ribose 1-diphosphate (R00966, EC 2.4.2.9). Catalysed by uracil phosphoribosyltransferase: upp (PQ472_07495); pyrimidine operon attenuation protein / uracil phosphoribosyltransferase: pyrR (PQ472_05945).
- Uridine => UMP. ATP + Uridine <=> ADP + UMP (R00964, EC 2.7.1.48). Catalysed by uridine kinase: udk (PQ472_04910).
- Uridine => UMP. GTP + Uridine <=> GDP + UMP (R00968, EC 2.7.1.48). Catalysed by uridine kinase: udk.
- Cytidine => CMP. ATP + Cytidine <=> ADP + CMP (R00513, EC 2.7.1.48). Catalysed by uridine kinase: udk.
- CMP <=> CDP. ATP + CMP <=> ADP + CDP (R00512, EC 2.7.4.25). Catalysed by CMP/dCMP kinase: cmk (PQ472_06560).
- Cytidine => CMP. GTP + Cytidine <=> GDP + CMP (R00517, EC 2.7.1.48). Catalysed by uridine kinase: udk.
- dUMP => dUDP. ATP + dUMP <=> ADP + dUDP (R02098, EC 2.7.4.9). Catalysed by dTMP kinase: tmk.
- Deoxyuridine => dUMP. ATP + Deoxyuridine <=> ADP + dUMP (R02099, EC 2.7.1.21). Catalysed by thymidine kinase: PQ472_07515.
- dCMP <=> dCDP. ATP + dCMP <=> ADP + dCDP (R01665, EC 2.7.4.25). Catalysed by CMP/dCMP kinase: cmk.
- Thymidine => dTMP. ATP + Thymidine <=> ADP + dTMP (R01567, EC 2.7.1.21). Catalysed by thymidine kinase: PQ472_07515.
- Adenosine <=> Adenine. Adenosine + Orthophosphate <=> Adenine + alpha-D-Ribose 1-phosphate (R01561, EC 2.4.2.1). Catalysed by purine-nucleoside phosphorylase: deoD.
- Xanthine => Xanthosine 5'-phosphate. Xanthosine 5'-phosphate + Diphosphate <=> Xanthine + 5-Phospho-alpha-D-ribose 1-diphosphate (R02142, EC 2.4.2.8). Catalysed by hypoxanthine phosphoribosyltransferase: hpt.
- Xanthosine <=> Xanthine. Xanthosine + Orthophosphate <=> Xanthine + alpha-D-Ribose 1-phosphate (R02297, EC 2.4.2.1). Catalysed by purine-nucleoside phosphorylase: deoD.
- ATP => dATP. ATP + Formate <=> dATP + CO2 + H2O (R11634, EC 1.1.98.6). Catalysed by ribonucleoside-triphosphate reductase (formate): nrdD (PQ472_07335).
- GTP => dGTP. GTP + Formate <=> dGTP + CO2 + H2O (R11633, EC 1.1.98.6). Catalysed by ribonucleoside-triphosphate reductase (formate): nrdD.
- UTP => dUTP. UTP + Formate <=> dUTP + CO2 + H2O (R11635, EC 1.1.98.6). Catalysed by ribonucleoside-triphosphate reductase (formate): nrdD.
- CTP => dCTP. CTP + Formate <=> dCTP + CO2 + H2O (R11636, EC 1.1.98.6). Catalysed by ribonucleoside-triphosphate reductase (formate): nrdD.
- dIDP <=> dITP. ATP + dIDP <=> ADP + dITP (R03530, EC 2.7.4.6). Catalysed by nucleoside-diphosphate kinase: PQ472_02625.
- Deoxyinosine <=> Hypoxanthine. Deoxyinosine + Orthophosphate <=> Hypoxanthine + 2-Deoxy-D-ribose 1-phosphate (R02748, EC 2.4.2.1). Catalysed by purine-nucleoside phosphorylase: deoD.
- IDP <=> ITP. ATP + IDP <=> ADP + ITP (R00722, EC 2.7.4.6). Catalysed by nucleoside-diphosphate kinase: PQ472_02625.
- Deoxyadenosine => Deoxyinosine. Deoxyadenosine + H2O <=> Deoxyinosine + Ammonia (R02556, EC 3.5.4.4). Catalysed by adenosine deaminase: add.
- Deoxyadenosine <=> Adenine. Deoxyadenosine + Orthophosphate <=> Adenine + 2-Deoxy-D-ribose 1-phosphate (R02557, EC 2.4.2.1). Catalysed by purine-nucleoside phosphorylase: deoD.

## Modules complete in this genome
- Adenine ribonucleotide biosynthesis, IMP => ADP,ATP (M00049)
- Guanine ribonucleotide biosynthesis, IMP => GDP,GTP (M00050)
- Pyrimidine deoxyribonucleotide biosynthesis, UDP => dTTP (M00938)
